# Bacterial secretion system - Stenotrophomonas sp. SBJS02
KEGG pathway stej03070
Organism: Stenotrophomonas sp. SBJS02 (Prokaryotes > Bacteria > other Gammaproteobacteria > Stenotrophomonas)
The steps and any description are KEGG's general ones. This genome's genes are matched to them by orthology.
Class: Environmental Information Processing > Membrane transport

Gram-negative bacteria secrete a wide range of proteins whose functions include biogenesis of organelles, such as pilli and flagella, nutrient acquisition, virulence, and efflux of drugs and other toxins. Six distinct secretion systems have been shown to mediate protein export through the inner and outer membranes of Gram-negative bacteria. These pathways are highly conserved throughout the Gram-negative bacterial species. In Gram-positive bacteria, secreted proteins are commonly translocated across the single membrane by the Sec pathway or the two-arginine (Tat) pathway.

Genes:
- FQS62_006770: TolC family protein [K12340]
- FQS62_018480: TolC family outer membrane protein [K12340]
- gspD (FQS62_003040): (GenBank) type II secretion system secretin GspD [K02453]
- gspD (FQS62_012955): (GenBank) type II secretion system secretin GspD [K02453]
- FQS62_012910: general secretion pathway protein [K02452]
- FQS62_002995: type II secretion system F family protein [K02455]
- gspF (FQS62_012945): (GenBank) type II secretion system inner membrane protein GspF [K02455]
- gspG (FQS62_003000): (GenBank) type II secretion system major pseudopilin GspG [K02456]
- gspG (FQS62_012975): (GenBank) type II secretion system major pseudopilin GspG [K02456]
- FQS62_003005: GspH/FimT family pseudopilin [K02457]
- gspH (FQS62_012915): (GenBank) type II secretion system minor pseudopilin GspH [K02457]
- FQS62_003010: prepilin-type N-terminal cleavage/methylation domain-containing protein [K02458]
- gspI (FQS62_012920): (GenBank) type II secretion system minor pseudopilin GspI [K02458]
- FQS62_003015: type II secretion system protein J [K02459]
- FQS62_012925: prepilin-type N-terminal cleavage/methylation domain-containing protein [K02459]
- FQS62_003020: general secretion pathway protein GspK [K02460]
- gspK (FQS62_012970): (GenBank) type II secretion system minor pseudopilin GspK [K02460]
- FQS62_003025: PilN domain-containing protein [K02461]
- gspL (FQS62_012965): (GenBank) type II secretion system protein GspL [K02461]
- gspM (FQS62_003030): (GenBank) type II secretion system protein GspM [K02462]
- FQS62_012960: type II secretion system protein M [K02462]
- gspE (FQS62_002990): (GenBank) type II secretion system ATPase GspE [K02454; EC 7.4.2.8]
- gspE (FQS62_012950): (GenBank) type II secretion system ATPase GspE [K02454; EC 7.4.2.8]
- FQS62_021875: GspE/PulE family protein [K02454; EC 7.4.2.8]
- secD (FQS62_009170): (GenBank) protein translocase subunit SecD [K03072]
- secF (FQS62_009175): (GenBank) protein translocase subunit SecF [K03074]
- secE (FQS62_003975): (GenBank) preprotein translocase subunit SecE [K03073]
- secG (FQS62_015815): (GenBank) preprotein translocase subunit SecG [K03075]
- secY (FQS62_004140): (GenBank) preprotein translocase subunit SecY [K03076]
- yajC (FQS62_009165): (GenBank) preprotein translocase subunit YajC [K03210]
- yidC (FQS62_022215): (GenBank) membrane protein insertase YidC [K03217]
- secA (FQS62_003400): (GenBank) preprotein translocase subunit SecA [K03070; EC 7.4.2.8]
- ftsY (FQS62_008725): (GenBank) signal recognition particle-docking protein FtsY [K03110]
- secB (FQS62_000800): (GenBank) protein-export chaperone SecB [K03071]
- ffh (FQS62_006170): (GenBank) signal recognition particle protein [K03106; EC 3.6.5.4]
- tatA (FQS62_021900): (GenBank) Sec-independent protein translocase subunit TatA [K03116]
- tatB (FQS62_021895): (GenBank) Sec-independent protein translocase protein TatB [K03117]
- tatC (FQS62_021890): (GenBank) twin-arginine translocase subunit TatC [K03118]
- FQS62_014130: lytic transglycosylase domain-containing protein [K03194]
- FQS62_014125: TrbC/VirB2 family protein [K03197]
- FQS62_014120: VirB3 family type IV secretion system protein [K03198]
- FQS62_014145: TrbG/VirB9 family P-type conjugative transfer protein [K03204]
- FQS62_014105: type IV secretion system protein [K03201]
- FQS62_014150: type IV secretion system protein [K03203]
- FQS62_014140: TrbI/VirB10 family protein [K03195]
- FQS62_014115: VirB4 family type IV secretion/conjugal transfer ATPase [K03199; EC 7.4.2.8]
- virB11 (FQS62_014135): (GenBank) P-type DNA transfer ATPase VirB11 [K03196; EC 7.4.2.8]
- FQS62_014160: type IV secretory system conjugative DNA transfer family protein [K03205; EC 7.4.2.8]
